Cardiolipin Biosynthesis CL(16:0/18:2(9Z,12Z)/16:1(9Z)/16:1(9Z)) (SMP0077464, PW078480)

Organism: Bos taurus
Category: Metabolite Pathway / Metabolic
Propagated by homology from SMP0027267

Steps
1. NADH + Dihydroxyacetone phosphate + Hydrogen Ion => NAD + Glycerol 3-phosphate; catalysed by Glycerol-3-phosphate dehydrogenase [NAD(+)], cytoplasmic (GPD1)
2. Palmityl-CoA + Glycerol 3-phosphate => Coenzyme A + LPA(16:0/0:0); catalysed by Dihydroxyacetone phosphate acyltransferase (GNPAT)
3. Linoleoyl-CoA + LPA(16:0/0:0) => Coenzyme A + PA(16:0/18:2(9Z,12Z)); catalysed by 1-acyl-sn-glycerol-3-phosphate acyltransferase delta (AGPAT4)
4. Transport: PA(16:0/18:2(9Z,12Z)) [Mitochondrial Outer Membrane] => PA(16:0/18:2(9Z,12Z)) [Mitochondrial Inner Membrane]
5. Cytidine triphosphate + PA(16:0/18:2(9Z,12Z)) => CDP-DG(16:0/18:2(9Z,12Z)) + Pyrophosphate; catalysed by Phosphatidate cytidylyltransferase 2 (CDS2); EC 2.7.7.41
6. CDP-DG(16:0/18:2(9Z,12Z)) + Glycerol 3-phosphate => Cytidine monophosphate + PGP(16:0/18:2(9Z,12Z)); catalysed by CDP-diacylglycerol--glycerol-3-phosphate 3-phosphatidyltransferase, mitochondrial (PGS1); EC 2.7.8.5
7. Water + PGP(16:0/18:2(9Z,12Z)) => PG(16:0/18:2(9Z,12Z)) + Phosphate; catalysed by Protein tyrosine phosphatase, mitochondrial 1 (PTPMT1)
8. PG(16:0/18:2(9Z,12Z)) + CDP-DG(16:1(9Z)/16:1(9Z)) => Cytidine monophosphate + CL(16:0/18:2(9Z,12Z)/16:1(9Z)/16:1(9Z)); catalysed by CRLS1 protein (CRLS1)

Linked pathways
Glycolysis via Dihydroxyacetone phosphate

Proteins
Glycerol-3-phosphate dehydrogenase [NAD(+)], cytoplasmic (GPD1, Q5EA88); Phosphatidate cytidylyltransferase 2 (CDS2, A0JNC1); Dihydroxyacetone phosphate acyltransferase (GNPAT, A4IF87); CDP-diacylglycerol--glycerol-3-phosphate 3-phosphatidyltransferase, mitochondrial (PGS1, Q2KJ28); CRLS1 protein (CRLS1, A5PJS7); Protein tyrosine phosphatase, mitochondrial 1 (PTPMT1, Q2NKZ7); 1-acyl-sn-glycerol-3-phosphate acyltransferase delta (AGPAT4, Q5E9R2)

Metabolites
CDP-DG(16:0/18:2(9Z,12Z)); CDP-DG(16:1(9Z)/16:1(9Z)); CL(16:0/18:2(9Z,12Z)/16:1(9Z)/16:1(9Z)); Coenzyme A; Cytidine monophosphate; Cytidine triphosphate; Dihydroxyacetone phosphate; Glycerol 3-phosphate; Hydrogen Ion; LPA(16:0/0:0); Linoleoyl-CoA; NAD; NADH; PA(16:0/18:2(9Z,12Z)); PG(16:0/18:2(9Z,12Z)); PGP(16:0/18:2(9Z,12Z)); Palmityl-CoA; Phosphate; Pyrophosphate; Water

Description
Cardiolipin (CL) is an important component of the inner mitochondrial membrane where it constitutes about 20% of the total lipid composition. It is essential for the optimal function of numerous enzymes that are involved in mitochondrial energy metabolism. (Wikipedia) Cardiolipin biosynthesis occurs mainly in the mitochondria, but there also exists an alternative synthesis route for CDP-diacylglycerol that takes place in the endoplasmic reticulum. This second route may supplement this pathway. All membrane-localized enzymes are coloured dark green in the image. First, dihydroxyacetone phosphate (or glycerone phosphate) from glycolysis is used by the cytosolic enzyme glycerol-3-phosphate dehydrogenase [NAD(+)] to synthesize sn-glycerol 3-phosphate. Second, the mitochondrial outer membrane enzyme glycerol-3-phosphate acyltransferase esterifies an acyl-group to the sn-1 position of sn-glycerol 3-phosphate to form 1-acyl-sn-glycerol 3-phosphate (lysophosphatidic acid or LPA). Third, the enzyme 1-acyl-sn-glycerol-3-phosphate acyltransferase converts LPA into phosphatidic acid (PA or 1,2-diacyl-sn-glycerol 3-phosphate) by esterifying an acyl-group to the sn-2 position of the glycerol backbone. PA is then transferred to the inner mitochondrial membrane to continue cardiolipin synthesis. Fourth, magnesium-dependent phosphatidate cytidylyltransferase catalyzes the conversion of PA into CDP-diacylglycerol. Fifth, CDP-diacylglycerol--glycerol-3-phosphate 3-phosphatidyltransferase synthesizes phosphatidylglycerophosphate (PGP). Sixth, phosphatidylglycerophosphatase and protein-tyrosine phosphatase dephosphorylates PGP to form phosphatidylglycerol (PG). Last, cardiolipin synthase catalyzes the synthesis of cardiolipin by transferring a phosphatidyl group from a second CDP-diacylglycerol to PG. It requires a divalent metal cation cofactor.

References
PMID 22409430, PMID 16305752, PMID 19393038